# Efferocytosis - Helicobacter pylori OK113
KEGG pathway hpyo04148
Organism: Helicobacter pylori OK113 (Prokaryotes > Bacteria > Campylobacterota > Helicobacter)
The steps and any description are KEGG's general ones. This genome's genes are matched to them by orthology.
Class: Cellular Processes > Transport and catabolism

Genes
* rocF (HPOK113_1455): arginase [K01476; EC 3.5.3.1]
* petA (HPOK113_1488): ubiquinol cytochrome c oxidoreductase, Rieske 2Fe-2S subunit [K00411; EC 7.1.1.8]
